Phenylobacterium-zucineum (paromita98/RECONSTRUCTION-OF-GENOME-SCALE-METABOLIC-MODEL): guanosine ribonucleotides de novo biosynthesis
Organism: Phenylobacterium zucineum
19 reactions and 4 genes.

1. ATP:2'-deoxy-5-hydroxymethylcytidine-5'-diphosphate phosphotransferase (rxn00107_c0), EC 2.7.4.6
   ATP + 2'-Deoxy-5-hydroxymethylcytidine-5'-diphosphate <=> ADP + 2'-Deoxy-5-hydroxymethylcytidine-5'-triphosphate  (cytosol)
   Genes: NC_011144_1_2038278_2037862

2. ATP:UDP phosphotransferase (rxn00117_c0), EC 2.7.4.6
   ATP + UDP <=> ADP + UTP  (cytosol)
   Genes: NC_011144_1_2038278_2037862

3. ATP:GDP phosphotransferase (rxn00237_c0), EC 2.7.4.6
   ATP + GDP <=> ADP + GTP  (cytosol)
   Genes: NC_011144_1_2038278_2037862

4. ATP:nucleoside-diphosphate phosphotransferase (rxn00238_c0), EC 2.7.4.6
   ATP + NDP <=> ADP + NTP  (cytosol)
   Genes: NC_011144_1_2038278_2037862

5. ATP:CDP phosphotransferase (rxn00409_c0), EC 2.7.4.6
   ATP + CDP <=> ADP + CTP  (cytosol)
   Genes: NC_011144_1_2038278_2037862

6. ATP:IDP phosphotransferase (rxn00515_c0), EC 2.7.4.6
   ATP + IDP <=> ADP + ITP  (cytosol)
   Genes: NC_011144_1_2038278_2037862

7. IMP:NAD+ oxidoreductase (rxn00834_c0), EC 1.1.1.205, 1.2.1.14
   H2O + NAD + IMP <=> H+ + NADH + XMP  (cytosol)
   Genes: NC_011144_1_1603178_1604617

8. Xanthosine-5'-phosphate:ammonia ligase (AMP-forming) (rxn00916_c0), EC 6.3.5.2, 6.3.4.1
   NH3 + ATP + XMP => 3 H+ + AMP + PPi + GMP  (cytosol)
   Genes: NC_011144_1_1605928_1607487

9. ATP:GMP phosphotransferase (rxn00239_c0), EC 2.7.4.8
   H+ + ATP + GMP <=> ADP + GDP  (cytosol)
   Genes: NC_011144_1_1764538_1765170

10. Xanthosine-5'-phosphate:L-glutamine amido-ligase (AMP-forming) (rxn00917_c0), EC 6.3.5.2, 6.3.4.1
   H2O + ATP + L-Glutamine + XMP => 3 H+ + L-Glutamate + AMP + PPi + GMP  (cytosol)
   Genes: NC_011144_1_1605928_1607487

11. ATP:dADP phosphotransferase (rxn00839_c0), EC 2.7.4.6
   ATP + dADP <=> ADP + dATP  (cytosol)
   Genes: NC_011144_1_2038278_2037862

12. ATP:(d)GMP phosphotransferase (rxn01509_c0), EC 2.7.4.8
   H+ + ATP + dGMP <=> ADP + dGDP  (cytosol)
   Genes: NC_011144_1_1764538_1765170

13. ATP:dGDP phosphotransferase (rxn01353_c0), EC 2.7.4.6
   ATP + dGDP <=> ADP + dGTP  (cytosol)
   Genes: NC_011144_1_2038278_2037862

14. ATP:dTDP phosphotransferase (rxn01512_c0), EC 2.7.4.6
   ATP + dTDP <=> ADP + TTP  (cytosol)
   Genes: NC_011144_1_2038278_2037862

15. ATP:dCDP phosphotransferase (rxn01673_c0), EC 2.7.4.6
   ATP + dCDP <=> ADP + dCTP  (cytosol)
   Genes: NC_011144_1_2038278_2037862

16. ATP:dUDP phosphotransferase (rxn01678_c0), EC 2.7.4.6
   ATP + dUDP <=> ADP + dUTP  (cytosol)
   Genes: NC_011144_1_2038278_2037862

17. ATP:dIDP phosphotransferase (rxn02517_c0), EC 2.7.4.6
   ATP + dIDP <=> ADP + dITP  (cytosol)
   Genes: NC_011144_1_2038278_2037862

18. 6-thioinosine 5'-monophosphate:NAD+ oxidoreductase (rxn11768_c0), EC 1.1.1.205, 1.2.1.14
   H2O + NAD + 6-Thioinosine 5'-monophosphate <=> H+ + NADH + 6-Thioxanthine 5'-monophosphate  (cytosol)
   Genes: NC_011144_1_1603178_1604617

19. 6-thioxanthine 5'-monophosphate:L-glutamine amido-ligase (AMP-forming) (rxn11772_c0), EC 6.3.5.2, 6.3.4.1
   H2O + ATP + L-Glutamine + 6-Thioxanthine 5'-monophosphate => 3 H+ + L-Glutamate + AMP + PPi + 6-Thioguanosine monophosphate  (cytosol)
   Genes: NC_011144_1_1605928_1607487

Genes: NC_011144_1_2038278_2037862, NC_011144_1_1764538_1765170, NC_011144_1_1603178_1604617, NC_011144_1_1605928_1607487